One subsystem of GCA_000742135.1 (dienerlab/2026_strain_course), a genome-scale metabolic model of an organism or community that the file does not name: 3 reactions and 3 genes.

1. O-acetyl-L-homoserine:methanethiol 3-amino-3-carboxypropyltransferase, EC 2.5.1.49
   MTTL + O-Acetyl-L-homoserine -> H+ + L-Methionine + Acetate  (cytosol)
   Genes: KN046818_1_4725
   KEGG R00651; MetaNetX MNXR95634

2. O-acetyl-L-homoserine:hydrogen sulfide S-(3-amino-3-carboxypropyl)transferase, EC 2.5.1.49
   O-Acetyl-L-homoserine + H2S -> Acetate + Homocysteine  (cytosol)
   Genes: KN046818_1_4725
   KEGG R01287; MetaNetX MNXR95631

3. O3-acetyl-L-serine:thiosulfate 2-amino-2-carboxyethyltransferase (reducing, L-cysteine-forming), EC 2.5.1.47
   O-Acetyl-L-serine + H2S2O3 + trdrd -> H+ + Acetate + L-Cysteine + Sulfite + trdox  (cytosol)
   Genes: KN046818_1_3838 or KN046818_1_3846 or KN046818_1_4725
   KEGG R04859; MetaNetX MNXR95636

Genes: KN046818_1_4725, KN046818_1_3838, KN046818_1_3846

Subsystem: L-homocysteine biosynthesis